Pyruvate metabolism in Salmonella typhimurium (strain 4/74)
Subsystem of Path2Models BMID000000141954, a genome-scale metabolic model of Salmonella typhimurium (strain 4/74). It holds 44 reactions and 101 genes.
The model assigns no subsystems; reactions are grouped by the KEGG pathway of their KEGG reaction, so a group may be only a fragment of its pathway. Arrows are two-way because the pipeline did not curate directions.

reaction | equation | compartment | EC | gene rule | PMID
MNXR341_i: Acetyl-CoA:acetyl-CoA C-acetyltransferase | CoA + acetoacetyl-CoA(4-) <-> 2 acetyl-CoA(4-) | intracellular | 2.3.1.16, 2.3.1.9 | STM474_3166 | -
MNXR15075_i: acetyl-CoA:enzyme N6-(dihydrolipoyl)lysine S-acetyltransferase | dihydrolipoylprotein + acetyl-CoA(4-) <-> CoA + [Dihydrolipoyllysine-residue acetyltransferase] S-acetyldihydrolipoyllysine | intracellular | 2.3.1.12 | STM474_0161 or STM474_0160 or STM474_0162 | -
MNXR59470_i: R03270 | H(+) + [Dihydrolipoyllysine-residue acetyltransferase] S-acetyldihydrolipoyllysine + Thiamine diphosphate <-> 2-Hydroxyethyl-ThPP + Enzyme N6-(lipoyl)lysine | intracellular | 1.2.4.1 | STM474_0160 or STM474_0161 or STM474_0162 | -
MNXR59103_i: pyruvate:thiamin diphosphate acetaldehydetransferase (decarboxylating) | H(+) + H(+) + pyruvate + Thiamine diphosphate <-> CO(2) + 2-Hydroxyethyl-ThPP | intracellular | 1.2.4.1, 2.2.1.6, 4.1.1.1 | STM474_0160 or STM474_0122 or STM474_0123 or STM474_3969 or STM474_3970 or STM474_4079 or STM474_4080 or STM474_0161 or STM474_0162 or MetaCyc_GH9O_188_MONOMER or MetaCyc_GH9O_2586_MONOMER | -
MNXR4383_i: ATP:oxaloacetate carboxy-lyase (transphosphorylating;phosphoenolpyruvate-forming) | CO(2) + ADP + phosphoenolpyruvate <-> ATP + oxaloacetate | intracellular | 4.1.1.49 | STM474_3667 or STM474_4303 or MetaCyc_GH9O_4345_MONOMER or MetaCyc_GH9O_5094_MONOMER | -
MNXR3464_i: (S)-malate:NAD+ oxidoreductase | H(+) + NADH(2-) + oxaloacetate <-> NAD(+) + (S)-malate | intracellular | 1.1.1.299, 1.1.1.37, 1.1.1.38 | STM474_3519 | -
MNXR2338_i: (S)-malate hydro-lyase (fumarate-forming) | H2O + fumarate(2-) <-> (S)-malate | intracellular | 4.2.1.2 | STM474_0786 or STM474_0787 or STM474_1475 or STM474_1476 or STM474_4496 or MetaCyc_GH9O_1847_MONOMER or MetaCyc_GH9O_2758_MONOMER | -
MNXR3470_i: (S)-malate:NAD+ oxidoreductase (decarboxylating) | NAD(+) + (S)-malate <-> NADH(2-) + CO(2) + pyruvate | intracellular | 1.1.1.38, 1.1.1.39, 1.1.1.40, 4.1.1.3 | STM474_1579 or STM474_2575 or MetaCyc_GH9O_479_MONOMER or MetaCyc_GH9O_1730_MONOMER or MetaCyc_GH9O_4175_MONOMER | -
MNXR4381_i: phosphate:oxaloacetate carboxy-lyase (adding phosphate;phosphoenolpyruvate-forming) | H(+) + oxaloacetate + phosphate <-> CO(2) + H2O + phosphoenolpyruvate | intracellular | 4.1.1.31 | STM474_4303 or STM474_3667 | -
MNXR3932_i: oxaloacetate carboxy-lyase (pyruvate-forming) | H(+) + oxaloacetate <-> CO(2) + pyruvate | intracellular | 1.1.1.38, 1.1.1.40, 4.1.1.-, 4.1.1.3 | STM474_0057 or STM474_0058 or STM474_0059 or STM474_0791 or STM474_0792 or STM474_0793 or STM474_3511 or STM474_3513 or MetaCyc_GH9O_65_MONOMER or MetaCyc_GH9O_66_MONOMER or MetaCyc_GH9O_2752_MONOMER or MetaCyc_GH9O_2753_MONOMER or MetaCyc_GH9O_4168_MONOMER or MetaCyc_GH9O_4169_MONOMER | -
MNXR3471_i: (S)-Malate:NADP+ oxidoreductase(oxaloacetate-decarboxylating) | CO(2) + pyruvate + NADPH <-> NADP(+) + (S)-malate | intracellular | 1.1.1.38, 1.1.1.39, 1.1.1.40, 4.1.1.3 | STM474_2575 or MetaCyc_GH9O_479_MONOMER or MetaCyc_GH9O_1730_MONOMER or MetaCyc_GH9O_4175_MONOMER | -
MNXR3388_i: acetyl-CoA:glyoxylate C-acetyltransferase (thioester-hydrolysing, carboxymethyl-forming) | H2O + acetyl-CoA(4-) + glyoxylate <-> H(+) + CoA + (S)-malate | intracellular | 2.3.3.9, 4.1.3.2 | STM474_4372 or MetaCyc_GH9O_5165_MONOMER | -
MNXR6946_i: (S)-Lactate:oxaloacetate oxidoreductase | pyruvate + (S)-malate <-> (S)-lactate + oxaloacetate | intracellular | 1.1.99.7 | STM474_3866 | -
MNXR3190_i: (S)-Lactate:ferricytochrome-c 2-oxidoreductase | 2 H(+) + pyruvate + 2 ferrocytochrome c <-> (S)-lactate + 2 ferricytochrome c | intracellular | 1.1.2.3 | STM474_3866 | -
MNXR3215_i: (S)-Lactate:NAD+ oxidoreductase | H(+) + NADH(2-) + pyruvate <-> (S)-lactate + NAD(+) | intracellular | 1.1.1.27 | STM474_3866 or MetaCyc_GH9O_4579_MONOMER | -
MNXR3204_i: (S)-lactaldehyde:NAD+ oxidoreductase | H2O + (S)-lactaldehyde + NAD(+) <-> 2 H(+) + NADH(2-) + (S)-lactate | intracellular | 1.2.1.-, 1.2.1.21, 1.2.1.22 | MetaCyc_GH9O_3459_MONOMER | -
MNXR60456_i: enzyme N6-(dihydrolipoyl)lysine:NAD+ oxidoreductase | H(+) + NADH(2-) + Enzyme N6-(lipoyl)lysine <-> dihydrolipoylprotein + NAD(+) | intracellular | 1.8.1.4 | STM474_0162 or STM474_0759 or STM474_0760 or STM474_0160 or STM474_0161 | -
MNXR353_i: acetaldehyde:NAD+ oxidoreductase (CoA-acetylating) | H(+) + NADH(2-) + acetyl-CoA(4-) <-> CoA + acetaldehyde + NAD(+) | intracellular | 1.2.1.10 | STM474_1766 or STM474_2566 or MetaCyc_GH9O_1491_MONOMER | -
MNXR657_i: Acetaldehyde:NAD+ oxidoreductase | H2O + acetaldehyde + NAD(+) <-> 2 H(+) + NADH(2-) + acetate | intracellular | 1.17.1.4, 1.2.1.18, 1.2.1.19, 1.2.1.21, 1.2.1.22, 1.2.1.24, 1.2.1.28, 1.2.1.3, 1.2.1.31, 1.2.1.32, 1.2.1.36, 1.2.1.39, 1.2.1.41, 1.2.1.46, 1.2.1.47, 1.2.1.48, 1.2.1.5, 1.2.1.69, 1.2.1.8, 1.5.1.12 | - | -
MNXR390_i: ATP:acetate phosphotransferase | acetyl phosphate(2-) + ADP <-> acetate + ATP | intracellular | 2.7.2.1, 2.7.2.15 | STM474_2142 or STM474_2434 or MetaCyc_GH9O_635_MONOMER or MetaCyc_GH9O_4035_MONOMER | -
MNXR35807_i: pyruvate:ubiquinone oxidoreductase | H2O + pyruvate + Ubiquinone <-> CO(2) + acetate + Ubiquinol | intracellular | 1.2.5.1 | STM474_0922 | -
MNXR56306_i: ATP:acetate adenylyltransferase | H(+) + acetate + ATP <-> diphosphate(3-) + acetyl AMP | intracellular | 6.2.1.1 | STM474_4471 | -
MNXR56276_i: acetyl adenylate:CoA acetyltransferase | H(+) + AMP + acetyl-CoA(4-) <-> CoA + acetyl AMP | intracellular | 6.2.1.1 | STM474_4471 | -
MNXR8294_i: diphosphate:acetate phosphotransferase | acetyl phosphate(2-) + phosphate <-> diphosphate(3-) + acetate | intracellular | 2.7.2.12 | STM474_2142 or STM474_2434 | -
MNXR461_i: Acetyl phosphate phosphohydrolase | H2O + acetyl phosphate(2-) <-> H(+) + acetate + phosphate | intracellular | 3.6.1.7 | STM474_1075 | -
MNXR9724_i: Acetate:CoA ligase (ADP-forming) | CoA + acetate + ATP <-> acetyl-CoA(4-) + ADP + phosphate | intracellular | 6.2.1.13 | STM474_4471 or MetaCyc_GH9O_5259_MONOMER | -
MNXR3135_i: acetyl-CoA:3-methyl-2-oxobutanoate C-acetyltransferase (thioester-hydrolysing, carboxymethyl-forming) | H2O + acetyl-CoA(4-) + 3-methyl-2-oxobutanoate <-> H(+) + CoA + (2S)-2-isopropylmalate(2-) | intracellular | 2.3.3.13, 4.1.3.12 | STM474_0119 or MetaCyc_GH9O_142_MONOMER | -
MNXR4502_i: acetyl-CoA:phosphate acetyltransferase | CoA + acetyl phosphate(2-) <-> acetyl-CoA(4-) + phosphate | intracellular | 2.3.1.8 | STM474_2435 or STM474_2569 or MetaCyc_GH9O_484_MONOMER or MetaCyc_GH9O_634_MONOMER | -
MNXR4175_i: Acetyl-CoA:formate C-acetyltransferase | CoA + pyruvate <-> acetyl-CoA(4-) + formate | intracellular | 1.97.1.4, 2.3.1.54 | STM474_0868 or STM474_0959 or STM474_3395 or STM474_4298 or STM474_0160 or STM474_0161 or STM474_0162 or MetaCyc_GH9O_5087_MONOMER | -
MNXR358_i: Acetyl-CoA:carbon-dioxide ligase (ADP-forming) | H(+) + malonyl-CoA(5-) + ADP + phosphate <-> acetyl-CoA(4-) + ATP + bicarbonate | intracellular | 6.4.1.2 | STM474_0241 or STM474_2465 or STM474_3541 or STM474_3542 | -
MNXR4112_i: Pyruvate:carbon-dioxide ligase (ADP-forming) | pyruvate + ATP + bicarbonate <-> H(+) + oxaloacetate + ADP + phosphate | intracellular | 6.4.1.1 | STM474_0057 or STM474_0058 or STM474_0059 or STM474_0791 or STM474_0792 or STM474_0793 or STM474_3511 or STM474_3513 | -
MNXR55831_i: GTP:oxaloacetate carboxy-lyase (adding GTP;phosphoenolpyruvate-forming) | H(+) + oxaloacetate + GTP <-> CO(2) + GDP(2-) + phosphoenolpyruvate | intracellular | 4.1.1.32 | STM474_3667 or STM474_4303 or MetaCyc_GH9O_4345_MONOMER or MetaCyc_GH9O_5094_MONOMER | -
MNXR56605_i: pyruvate:ferredoxin 2-oxidoreductase (CoA-acetylating) | H(+) + CO(2) + reduced ferredoxin + acetyl-CoA(4-) <-> CoA + oxidized ferredoxin + pyruvate | intracellular | 1.2.7.-, 1.2.7.1 | STM474_0160 or STM474_0161 or STM474_0162 or STM474_0868 or STM474_0959 or STM474_3395 or STM474_4298 or STM474_1663 | -
MNXR4545_i: ATP:pyruvate 2-O-phosphotransferase | pyruvate + ATP <-> H(+) + ADP + phosphoenolpyruvate | intracellular | 2.7.1.40 | STM474_1382 or STM474_1920 or STM474_2628 or STM474_1354 or MetaCyc_GH9O_1276_MONOMER or MetaCyc_GH9O_1948_MONOMER | -
MNXR4414_i: ATP:pyruvate,water phosphotransferase | H2O + pyruvate + ATP <-> 2 H(+) + AMP + phosphoenolpyruvate + phosphate | intracellular | 2.7.9.2 | STM474_1354 or STM474_1382 or STM474_1920 or MetaCyc_GH9O_1982_MONOMER | -
MNXR15015_i: NTP:pyruvate O2-phosphotransferase | pyruvate + ribonucleoside triphosphate <-> ribonucleoside diphosphate + phosphoenolpyruvate | intracellular | 2.7.1.40 | STM474_1382 or STM474_1920 or STM474_1354 | -
MNXR57656_i: ITP:oxaloacetate carboxy-lyase (adding ITP; phosphoenolpyruvate-forming) | H(+) + CO(2) + phosphoenolpyruvate + IDP <-> ITP(3-) + oxaloacetate | intracellular | 4.1.1.32, 4.1.1.49 | STM474_3667 or STM474_4303 | -
MNXR3468_i: (S)-malate:NADP+ oxidoreductase | H(+) + oxaloacetate + NADPH <-> NADP(+) + (S)-malate | intracellular | 1.1.1.299, 1.1.1.82 | STM474_3519 or MetaCyc_GH9O_1730_MONOMER or MetaCyc_GH9O_4175_MONOMER | -
MNXR6073_i: diphosphate:oxaloacetate carboxy-lyase (transphosphorylating;phosphoenolpyruvate-forming) | CO(2) + phosphoenolpyruvate + phosphate <-> diphosphate(3-) + oxaloacetate | intracellular | 4.1.1.38 | MetaCyc_GH9O_4345_MONOMER or MetaCyc_GH9O_5094_MONOMER | -
MNXR3212_i: (R)-Lactate:NAD+ oxidoreductase | H(+) + NADH(2-) + pyruvate <-> (R)-lactate + NAD(+) | intracellular | 1.1.1.28 | STM474_1659 or STM474_2256 or MetaCyc_GH9O_850_MONOMER or MetaCyc_GH9O_1622_MONOMER | -
MNXR2772_i: (R)-S-Lactoylglutathione hydrolase | H(+) + (R)-lactate + glutathione <-> (R)-S-lactoylglutathionate(1-) + H2O | intracellular | 3.1.2.6 | STM474_0272 or MetaCyc_GH9O_3345_MONOMER | -
MNXR3231_i: (R)-S-Lactoylglutathione methylglyoxal-lyase (isomerizing) | methylglyoxal + glutathione <-> (R)-S-lactoylglutathionate(1-) | intracellular | 4.4.1.5 | STM474_1442 or MetaCyc_GH9O_1883_MONOMER | -
MNXR646_i: (R)-Lactaldehyde:NAD+ oxidoreductase | H(+) + NADH(2-) + methylglyoxal <-> NAD(+) + (R)-lactaldehyde | intracellular | 1.1.1.21, 1.1.1.78, 1.1.1.79 | STM474_1130 | -
MNXR35686_i: Succinate:ubiquinone oxidoreductase | succinate(2-) + Ubiquinone <-> Ubiquinol + fumarate(2-) | intracellular | 1.3.5.1 | STM474_0755 or STM474_0756 or STM474_0757 or STM474_0758 or STM474_4537 or STM474_4538 or STM474_4539 or STM474_4540 | -

Genes: STM474_0160, STM474_0122, STM474_0123, STM474_3969, STM474_3970, STM474_4079, STM474_4080, STM474_0161, STM474_0162, MetaCyc_GH9O_188_MONOMER, MetaCyc_GH9O_2586_MONOMER, STM474_1382, STM474_1920, STM474_2628, STM474_1354, MetaCyc_GH9O_1276_MONOMER, MetaCyc_GH9O_1948_MONOMER, STM474_0759, STM474_0760, STM474_3667, STM474_4303, MetaCyc_GH9O_4345_MONOMER, MetaCyc_GH9O_5094_MONOMER, STM474_0786, STM474_0787, STM474_1475, STM474_1476, STM474_4496, MetaCyc_GH9O_1847_MONOMER, MetaCyc_GH9O_2758_MONOMER, STM474_3519, STM474_3166, STM474_0119, MetaCyc_GH9O_142_MONOMER, STM474_1766, STM474_2566, MetaCyc_GH9O_1491_MONOMER, STM474_2435, STM474_2569, MetaCyc_GH9O_484_MONOMER, MetaCyc_GH9O_634_MONOMER, STM474_2142, STM474_2434, MetaCyc_GH9O_635_MONOMER, MetaCyc_GH9O_4035_MONOMER, MetaCyc_GH9O_1982_MONOMER, STM474_1442, MetaCyc_GH9O_1883_MONOMER, STM474_1659, STM474_2256, MetaCyc_GH9O_850_MONOMER, MetaCyc_GH9O_1622_MONOMER, STM474_0272, MetaCyc_GH9O_3345_MONOMER, STM474_0057, STM474_0058, STM474_0059, STM474_0791, STM474_0792, STM474_0793, STM474_3511, STM474_3513, MetaCyc_GH9O_65_MONOMER, MetaCyc_GH9O_66_MONOMER, MetaCyc_GH9O_2752_MONOMER, MetaCyc_GH9O_2753_MONOMER, MetaCyc_GH9O_4168_MONOMER, MetaCyc_GH9O_4169_MONOMER, STM474_1579, STM474_2575, MetaCyc_GH9O_479_MONOMER, MetaCyc_GH9O_1730_MONOMER, MetaCyc_GH9O_4175_MONOMER, STM474_0868, STM474_0959, STM474_3395, STM474_4298, MetaCyc_GH9O_5087_MONOMER, STM474_4372, MetaCyc_GH9O_5165_MONOMER, STM474_3866, STM474_0922, STM474_4471, STM474_0241, STM474_2465, STM474_3541, STM474_3542, STM474_1130, STM474_1075, MetaCyc_GH9O_4579_MONOMER, STM474_1663, MetaCyc_GH9O_5259_MONOMER, STM474_0755, STM474_0756, STM474_0757, STM474_0758, STM474_4537, STM474_4538, STM474_4539, STM474_4540, MetaCyc_GH9O_3459_MONOMER